Ecoli2011-iJO1366 (ankueken/network_reduction_by_balanced_complexes): Nucleotide Salvage Pathway
Organism: Escherichia coli str. K-12 substr. MG1655
145 reactions and 74 genes.

reaction | equation | compartment | EC | gene rule | PMID
ADK1_f: adenylate kinase | AMP + ATP => 2 ADP | cytoplasm | 2.7.4.3 | adk [b0474] | -
ADK3_f: adentylate kinase (GTP) | AMP + GTP => ADP + GDP | cytoplasm | 2.7.4.10, 2.7.4.4 | adk [b0474] | -
ADNCYC: adenylate cyclase | ATP => cAMP + Diphosphate | cytoplasm | 4.6.1.1 | cyaA [b3806] | -
PDE1: 3',5'-cyclic-nucleotide phosphodiesterase | cAMP + H2O => AMP + H+ | cytoplasm | 3.1.4.17 | dosP [b1489] | -
ADPRDP: ADPribose diphosphatase | ADPribose + H2O => AMP + 2 H+ + alpha-D-Ribose 5-phosphate | cytoplasm | 3.6.1.13 | nudE [b3397] or nudF [b3034] | -
AMPN: AMP nucleosidase | AMP + H2O => Adenine + alpha-D-Ribose 5-phosphate | cytoplasm | 3.2.2.4 | amn [b1982] | -
ADD: adenine deaminase | Adenine + H+ + H2O => Hypoxanthine + Ammonium | cytoplasm | 3.5.4.2 | adeD [b3665] | -
HXAND: hypoxanthine dehydrogenase | H2O + Hypoxanthine + NAD+ => H+ + NADH + Xanthine | cytoplasm | 1.17.1.4 | xdhA [b2866] and xdhB [b2867] and xdhC [b2868] | -
XAND: xanthine dehydrogenase | H2O + NAD+ + Xanthine => H+ + NADH + Urate | cytoplasm | 1.1.1.204 | xdhA [b2866] and xdhB [b2867] and xdhC [b2868] | -
XPPT: xanthine phosphoribosyltransferase | 5-Phospho-alpha-D-ribose 1-diphosphate + Xanthine => Diphosphate + Xanthosine 5'-phosphate | cytoplasm | 2.4.2.22 | gpt [b0238] | -
NTD10: 5'-nucleotidase (XMP) | H2O + Xanthosine 5'-phosphate => Phosphate + Xanthosine | cytoplasm | 3.1.3.5 | umpG [b2744] | -
PUNP7_f: purine-nucleoside phosphorylase (Xanthosine) | Phosphate + Xanthosine => alpha-D-Ribose 1-phosphate + Xanthine | cytoplasm | 2.4.2.1 | xapA [b2407] | -
PUNP1_b: purine-nucleoside phosphorylase (Adenosine) | Adenine + alpha-D-Ribose 1-phosphate => Adenosine + Phosphate | cytoplasm | 2.4.2.1 | deoD [b4384] | -
ADA: Adenosine deaminase | Adenosine + H+ + H2O => Inosine + Ammonium | cytoplasm | 3.5.4.4 | add [b1623] | -
INSH: Inosine hydrolase | H2O + Inosine => Hypoxanthine + D-Ribose | cytoplasm | 3.2.2.8 | rihC [b0030] | -
HXPRT: hypoxanthine phosphoribosyltransferase (Hypoxanthine) | Hypoxanthine + 5-Phospho-alpha-D-ribose 1-diphosphate => IMP + Diphosphate | cytoplasm | 2.4.2.8 | gpt [b0238] or hpt [b0125] | -
NTD11: 5'-nucleotidase (IMP) | H2O + IMP => Inosine + Phosphate | cytoplasm | 3.1.3.5 | umpG [b2744] | -
INSK: insosine kinase | ATP + Inosine => ADP + H+ + IMP | cytoplasm | 2.7.1.73 | gsk [b0477] | -
PUNP5_f: purine-nucleoside phosphorylase (Inosine) | Inosine + Phosphate => Hypoxanthine + alpha-D-Ribose 1-phosphate | cytoplasm | 2.4.2.1 | xapA [b2407] or deoD [b4384] | -
PUNP5_b: purine-nucleoside phosphorylase (Inosine) | Hypoxanthine + alpha-D-Ribose 1-phosphate => Inosine + Phosphate | cytoplasm | 2.4.2.1 | xapA [b2407] or deoD [b4384] | -
PUNP6_b: purine-nucleoside phosphorylase (Deoxyinosine) | 2-Deoxy-D-ribose 1-phosphate + Hypoxanthine => Deoxyinosine + Phosphate | cytoplasm | 2.4.2.1 | xapA [b2407] or deoD [b4384] | -
PUNP6_f: purine-nucleoside phosphorylase (Deoxyinosine) | Deoxyinosine + Phosphate => 2-Deoxy-D-ribose 1-phosphate + Hypoxanthine | cytoplasm | 2.4.2.1 | xapA [b2407] or deoD [b4384] | -
DURIPP_b: deoxyuridine phosphorylase | 2-Deoxy-D-ribose 1-phosphate + Uracil => Deoxyuridine + Phosphate | cytoplasm | 2.4.2.1, 2.4.2.2, 2.4.2.3 | deoA [b4382] or deoD [b4384] | -
DURIK1: deoxyuridine kinase (ATP:Deoxyuridine) | ATP + Deoxyuridine => ADP + dUMP + H+ | cytoplasm | 2.7.1.145, 2.7.1.21 | tdk [b1238] | -
NTD1: 5'-nucleotidase (dUMP) | dUMP + H2O => Deoxyuridine + Phosphate | cytoplasm | 3.1.3.5 | yfbR [b2291] or umpG [b2744] or yjjG [b4374] | -
DURIPP_f: deoxyuridine phosphorylase | Deoxyuridine + Phosphate => 2-Deoxy-D-ribose 1-phosphate + Uracil | cytoplasm | 2.4.2.1, 2.4.2.2, 2.4.2.3 | deoA [b4382] or deoD [b4384] | -
PUNP2_b: purine-nucleoside phosphorylase (Deoxyadenosine) | 2-Deoxy-D-ribose 1-phosphate + Adenine => Deoxyadenosine + Phosphate | cytoplasm | 2.4.2.1 | deoD [b4384] | -
DADA: Deoxyadenosine deaminase | Deoxyadenosine + H+ + H2O => Deoxyinosine + Ammonium | cytoplasm | 3.5.4.4 | add [b1623] | -
PUNP2_f: purine-nucleoside phosphorylase (Deoxyadenosine) | Deoxyadenosine + Phosphate => 2-Deoxy-D-ribose 1-phosphate + Adenine | cytoplasm | 2.4.2.1 | deoD [b4384] | -
PUNP4_b: purine-nucleoside phosphorylase (Deoxyguanosine) | 2-Deoxy-D-ribose 1-phosphate + Guanine => Deoxyguanosine + Phosphate | cytoplasm | 2.4.2.1 | xapA [b2407] or deoD [b4384] | -
PUNP4_f: purine-nucleoside phosphorylase (Deoxyguanosine) | Deoxyguanosine + Phosphate => 2-Deoxy-D-ribose 1-phosphate + Guanine | cytoplasm | 2.4.2.1 | xapA [b2407] or deoD [b4384] | -
TMDPP_b: thymidine phosphorylase | 2-Deoxy-D-ribose 1-phosphate + Thymine => Phosphate + Thymidine | cytoplasm | 2.4.2.4 | deoA [b4382] | -
TMDK1: thymidine kinase (ATP:thymidine) | ATP + Thymidine => ADP + dTMP + H+ | cytoplasm | 2.7.1.21 | tdk [b1238] | -
DTMPK_f: dTMP kinase | ATP + dTMP => ADP + dTDP | cytoplasm | 2.7.4.9 | tmk [b1098] | -
NDPK4_f: nucleoside-diphosphate kinase (ATP:dTDP) | ATP + dTDP => ADP + dTTP | cytoplasm | 2.7.4.6 | adk [b0474] or ndk [b2518] | -
NTPP7: Nucleoside triphosphate pyrophosphorylase (dttp) | dTTP + H2O => dTMP + H+ + Diphosphate | cytoplasm | 3.6.1.19, 3.6.1.9 | mazG [b2781] or nudI [b2251] | -
NTD5: 5'-nucleotidase (dTMP) | dTMP + H2O => Phosphate + Thymidine | cytoplasm | 3.1.3.5 | yfbR [b2291] or umpG [b2744] or yjjG [b4374] | -
TMDPP_f: thymidine phosphorylase | Phosphate + Thymidine => 2-Deoxy-D-ribose 1-phosphate + Thymine | cytoplasm | 2.4.2.4 | deoA [b4382] | -
NDPK4_b: nucleoside-diphosphate kinase (ATP:dTDP) | ADP + dTTP => ATP + dTDP | cytoplasm | 2.7.4.6 | adk [b0474] or ndk [b2518] | -
DTMPK_b: dTMP kinase | ADP + dTDP => ATP + dTMP | cytoplasm | 2.7.4.9 | tmk [b1098] | -
GUAD: guanine deaminase | Guanine + H+ + H2O => Ammonium + Xanthine | cytoplasm | 3.5.4.3 | guaD [b2883] | -
PUNP7_b: purine-nucleoside phosphorylase (Xanthosine) | alpha-D-Ribose 1-phosphate + Xanthine => Phosphate + Xanthosine | cytoplasm | 2.4.2.1 | xapA [b2407] | -
XTSNH: Xanthosine hydrolase | H2O + Xanthosine => D-Ribose + Xanthine | cytoplasm | 3.2.2.8 | rihC [b0030] | -
GUAPRT: guanine phosphoribosyltransferase | Guanine + 5-Phospho-alpha-D-ribose 1-diphosphate => GMP + Diphosphate | cytoplasm | 2.4.2.8 | gpt [b0238] or hpt [b0125] | -
GK1_f: guanylate kinase (GMP:ATP) | ATP + GMP => ADP + GDP | cytoplasm | 2.7.4.8 | gmk [b3648] | -
NTD9: 5'-nucleotidase (GMP) | GMP + H2O => Guanosine + Phosphate | cytoplasm | 3.1.3.5 | umpG [b2744] | -
GSNK: guanosine kinase | ATP + Guanosine => ADP + GMP + H+ | cytoplasm | 2.7.1.73 | gsk [b0477] | -
PUNP3_f: purine-nucleoside phosphorylase (Guanosine) | Guanosine + Phosphate => Guanine + alpha-D-Ribose 1-phosphate | cytoplasm | 2.4.2.1 | xapA [b2407] or deoD [b4384] | -
PUNP3_b: purine-nucleoside phosphorylase (Guanosine) | Guanine + alpha-D-Ribose 1-phosphate => Guanosine + Phosphate | cytoplasm | 2.4.2.1 | xapA [b2407] or deoD [b4384] | -
PYNP2r_b: pyrimidine-nucleoside phosphorylase (uracil) | alpha-D-Ribose 1-phosphate + Uracil => Phosphate + Uridine | cytoplasm | 2.4.2.2 | udp [b3831] | -
PYNP2r_f: pyrimidine-nucleoside phosphorylase (uracil) | Phosphate + Uridine => alpha-D-Ribose 1-phosphate + Uracil | cytoplasm | 2.4.2.2 | udp [b3831] | -
PYROX: pyrimidine oxygenase | H+ + NADH + O2 + Uracil => NAD+ + Ureidoacrylate peracid | cytoplasm | - | rutA [b1012] and rutF [b1007] | -
URACPAH: peroxyureidoacrylate hydrolase | H2O + Ureidoacrylate peracid => Carbamate + H+ + Peroxyaminoacrylate | cytoplasm | 3.5.1.110 | rutB [b1011] | -
CBMD: carbamate deaminase | Carbamate + 2 H+ => CO2 + Ammonium | cytoplasm | 3.5.1.110, 4.2.1.104 | none (spontaneous) | -
POAACR: peroxyaminoacrylate reductase | NADH + Peroxyaminoacrylate => 3-Aminoacrylate + H2O + NAD+ | cytoplasm | - | rutC [b1010] | -
3AMACHYD: 3-aminoacrylate hydrolase | 3-Aminoacrylate + H+ + H2O => Malonate semialdehyde + Ammonium | cytoplasm | 3.5.1.- | rutD [b1009] | -
MSAR: malonic semialdehyde reductase | H+ + Malonate semialdehyde + NADPH => 3-Hydroxypropanoate + NADP+ | cytoplasm | 1.1.1.-, 1.1.1.298 | rutE [b1008] or ydfG [b1539] | -
UPPRT: uracil phosphoribosyltransferase | 5-Phospho-alpha-D-ribose 1-diphosphate + Uracil => Diphosphate + UMP | cytoplasm | 2.4.2.9 | upp [b2498] | -
NTD2: 5'-nucleotidase (UMP) | H2O + UMP => Phosphate + Uridine | cytoplasm | 3.1.3.5 | umpG [b2744] or yjjG [b4374] | -
URIK2: uridine kinase (GTP:Uridine) | GTP + Uridine => GDP + H+ + UMP | cytoplasm | 2.7.1.48 | udk [b2066] | -
UMPK_f: UMP kinase | ATP + UMP => ADP + UDP | cytoplasm | 2.7.4.14 | cmk [b0910] or pyrH [b0171] | -
DURADx_b: dihydrouracil dehydrogenase (NAD) | H+ + NADH + Uracil => 5,6-dihydrouracil + NAD+ | cytoplasm | 1.3.1.1 | preA [b2147] and preT [b2146] | -
DURADx_f: dihydrouracil dehydrogenase (NAD) | 5,6-dihydrouracil + NAD+ => H+ + NADH + Uracil | cytoplasm | 1.3.1.1 | preA [b2147] and preT [b2146] | -
ADPT: adenine phosphoribosyltransferase | Adenine + 5-Phospho-alpha-D-ribose 1-diphosphate => AMP + Diphosphate | cytoplasm | 2.4.2.7 | apt [b0469] | -
TMDS: thymidylate synthase | dUMP + 5,10-Methylenetetrahydrofolate => 7,8-Dihydrofolate + dTMP | cytoplasm | 2.1.1.45 | thyA [b2827] | -
ADNK1: adenosine kinase | Adenosine + ATP => ADP + AMP + H+ | cytoplasm | 2.7.1.20 | adk [b0474] | -
PUNP1_f: purine-nucleoside phosphorylase (Adenosine) | Adenosine + Phosphate => Adenine + alpha-D-Ribose 1-phosphate | cytoplasm | 2.4.2.1 | deoD [b4384] | -
AP4AS: Ap4A synthetase | 2 ATP + H+ => P1,P4-Bis(5'-adenosyl) tetraphosphate + Diphosphate | cytoplasm | 2.7.7 | lysU [b4129] | -
AP4AH: Ap4A hydrolase | P1,P4-Bis(5'-adenosyl) tetraphosphate + H2O => 2 ADP + 2 H+ | cytoplasm | 3.6.1.41 | apaH [b0049] | -
ATPHs: ATP amine hydrolysis (spontaneous) | ATP + H+ + H2O => ITP + Ammonium | cytoplasm | 3.5.4.17, 3.5.4.18 | none (spontaneous) | -
ADK4_f: adentylate kinase (ITP) | AMP + ITP => ADP + IDP | cytoplasm | - | adk [b0474] | -
ADK4_b: adentylate kinase (ITP) | ADP + IDP => AMP + ITP | cytoplasm | - | adk [b0474] | -
NTP10: nucleoside-triphosphatase (ITP) | H2O + ITP => H+ + IDP + Phosphate | cytoplasm | 3.6.1.15 | rsgA [b4161] or yjjX [b4394] | -
NTPP9: Nucleoside triphosphate pyrophosphorylase (itp) | H2O + ITP => H+ + IMP + Diphosphate | cytoplasm | 3.6.1.19 | rdgB [b2954] | -
CMPN: CMP nucleosidase | CMP + H2O => Cytosine + alpha-D-Ribose 5-phosphate | cytoplasm | 3.2.2.10 | - | -
CSND: Cytosine deaminase | Cytosine + H+ + H2O => Ammonium + Uracil | cytoplasm | 3.5.4.1 | codA [b0337] | -
CYTK1_f: cytidylate kinase (CMP) | ATP + CMP => ADP + CDP | cytoplasm | 2.7.4.14 | cmk [b0910] | -
NDPK3_f: nucleoside-diphosphate kinase (ATP:CDP) | ATP + CDP => ADP + CTP | cytoplasm | 2.7.4.6 | ndk [b2518] or adk [b0474] | -
NTP5: nucleoside-triphosphatase (CTP) | CTP + H2O => CDP + H+ + Phosphate | cytoplasm | 3.6.1.15 | rsgA [b4161] | -
RNDR3: ribonucleoside-diphosphate reductase (CDP) | CDP + Reduced thioredoxin => dCDP + H2O + Oxidized thioredoxin | cytoplasm | 1.17.4.1 | ((nrdA [b2234] and nrdB [b2235]) and trxA [b3781]) or ((nrdA [b2234] and nrdB [b2235]) and trxC [b2582]) | -
NDPK7_f: nucleoside-diphosphate kinase (ATP:dCDP) | ATP + dCDP => ADP + dCTP | cytoplasm | 2.7.4.6 | adk [b0474] or ndk [b2518] | -
DCTPD: dCTP deaminase | dCTP + H+ + H2O => dUTP + Ammonium | cytoplasm | 3.5.4.13 | dcd [b2065] | -
DUTPDP: dUTP diphosphatase | dUTP + H2O => dUMP + H+ + Diphosphate | cytoplasm | 3.6.1.23 | dut [b3640] or nudI [b2251] | -
NDPK6_b: nucleoside-diphosphate kinase (ATP:dUDP) | ADP + dUTP => ATP + dUDP | cytoplasm | 2.7.4.6 | ndk [b2518] or adk [b0474] | -
NDPK6_f: nucleoside-diphosphate kinase (ATP:dUDP) | ATP + dUDP => ADP + dUTP | cytoplasm | 2.7.4.6 | ndk [b2518] or adk [b0474] | -
NTPP3: Nucleoside triphosphate pyrophosphorylase (dctp) | dCTP + H2O => dCMP + H+ + Diphosphate | cytoplasm | 3.6.1.12, 3.6.1.65, 3.6.1.9 | mazG [b2781] or nudI [b2251] or nudG [b1759] | -
CYTK2_f: cytidylate kinase (dCMP) | ATP + dCMP => ADP + dCDP | cytoplasm | 2.7.4.14 | cmk [b0910] | -
CYTK2_b: cytidylate kinase (dCMP) | ADP + dCDP => ATP + dCMP | cytoplasm | 2.7.4.14 | cmk [b0910] | -
NTD3: 5'-nucleotidase (dCMP) | dCMP + H2O => Deoxycytidine + Phosphate | cytoplasm | 3.1.3.5 | umpG [b2744] or yfbR [b2291] | -
DCYTD: deoxycytidine deaminase | Deoxycytidine + H+ + H2O => Deoxyuridine + Ammonium | cytoplasm | 3.5.4.14 | cdd [b2143] | -
NDPK7_b: nucleoside-diphosphate kinase (ATP:dCDP) | ADP + dCTP => ATP + dCDP | cytoplasm | 2.7.4.6 | adk [b0474] or ndk [b2518] | -
RNDR3b: ribonucleoside-diphosphate reductase (CDP) (glutaredoxin) | CDP + glutaredoxin (reduced) => dCDP + glutaredoxin (oxidized) + H2O | cytoplasm | - | (grxA [b0849] and (nrdE [b2675] and nrdF [b2676])) or (grxC [b3610] and (nrdE [b2675] and nrdF [b2676])) or (grxD [b1654] and (nrdE [b2675] and nrdF [b2676])) or (grxB [b1064] and (nrdE [b2675] and nrdF [b2676])) | -
CYTK1_b: cytidylate kinase (CMP) | ADP + CDP => ATP + CMP | cytoplasm | 2.7.4.14 | cmk [b0910] | -
NTPP4: Nucleoside triphosphate pyrophosphorylase (ctp) | CTP + H2O => CMP + H+ + Diphosphate | cytoplasm | 3.6.1.65, 3.6.1.8, 3.6.1.9 | nudG [b1759] or mazG [b2781] | -
RNTR3c2: ribonucleoside-triphosphate reductase (CTP) (flavodoxin) | CTP + 2 Flavodoxin reduced + 2 H+ => dCTP + 2 flavodoxin semi oxidized + H2O | cytoplasm | - | (fldA [b0684] and fpr [b3924] and nrdD [b4238] and nrdG [b4237]) or (fldB [b2895] and fpr [b3924] and nrdD [b4238] and nrdG [b4237]) or (fldA [b0684] and nrdD [b4238]) or (fldB [b2895] and nrdD [b4238]) | -
NDPK3_b: nucleoside-diphosphate kinase (ATP:CDP) | ADP + CTP => ATP + CDP | cytoplasm | 2.7.4.6 | ndk [b2518] or adk [b0474] | -
GTPHs: GTP amine hydrolysis (spontaneous) | GTP + H+ + H2O => Ammonium + XTP | cytoplasm | - | none (spontaneous) | -
NTPP11: Nucleoside triphosphate pyrophosphorylase (xtp) | H2O + XTP => H+ + Diphosphate + Xanthosine 5'-phosphate | cytoplasm | 3.6.1.19 | rdgB [b2954] | -
GUACYC: guanylate cyclase | GTP => 3',5'-Cyclic GMP + Diphosphate | cytoplasm | 4.6.1.2 | - | -
PDE4: 3',5'-cyclic-nucleotide phosphodiesterase | 3',5'-Cyclic GMP + H2O => GMP + H+ | cytoplasm | 3.1.4.17 | dosP [b1489] | -
NDPK1_f: nucleoside-diphosphate kinase (ATP:GDP) | ATP + GDP => ADP + GTP | cytoplasm | 2.7.4.6 | adk [b0474] or ndk [b2518] | -
NDPK2_f: nucleoside-diphosphate kinase (ATP:UDP) | ATP + UDP => ADP + UTP | cytoplasm | 2.7.4.6 | adk [b0474] or ndk [b2518] | -
NTPP8: Nucleoside triphosphate pyrophosphorylase (utp) | H2O + UTP => H+ + Diphosphate + UMP | cytoplasm | 3.6.1.8, 3.6.1.9 | mazG [b2781] | -
RNTR4c2: ribonucleoside-triphosphate reductase (UTP) (flavodoxin) | 2 Flavodoxin reduced + 2 H+ + UTP => dUTP + 2 flavodoxin semi oxidized + H2O | cytoplasm | - | (fldA [b0684] and fpr [b3924] and nrdD [b4238] and nrdG [b4237]) or (fldB [b2895] and fpr [b3924] and nrdD [b4238] and nrdG [b4237]) or (fldA [b0684] and nrdD [b4238]) or (fldB [b2895] and nrdD [b4238]) | -
NDPK2_b: nucleoside-diphosphate kinase (ATP:UDP) | ADP + UTP => ATP + UDP | cytoplasm | 2.7.4.6 | adk [b0474] or ndk [b2518] | -
NTD4: 5'-nucleotidase (CMP) | CMP + H2O => Cytidine + Phosphate | cytoplasm | 3.1.3.5 | umpG [b2744] | -
CYTD: cytidine deaminase | Cytidine + H+ + H2O => Ammonium + Uridine | cytoplasm | 3.5.4.5 | cdd [b2143] | -
CYTDK2: cytidine kinase (GTP) | Cytidine + GTP => CMP + GDP + H+ | cytoplasm | 2.7.1.213, 2.7.1.48 | udk [b2066] | -
NTD7: 5'-nucleotidase (AMP) | AMP + H2O => Adenosine + Phosphate | cytoplasm | 3.1.3.5 | umpG [b2744] | -
NTP1: nucleoside-triphosphatase (ATP) | ATP + H2O => ADP + H+ + Phosphate | cytoplasm | 3.6.1.15 | hscC [b0650] or rsgA [b4161] | -
NTP3: nucleoside-triphosphatase (GTP) | GTP + H2O => GDP + H+ + Phosphate | cytoplasm | 3.6.1.15 | rsgA [b4161] | -
NTPP2: Nucleoside triphosphate pyrophosphorylase (gtp) | GTP + H2O => GMP + H+ + Diphosphate | cytoplasm | 3.6.1.-, 3.6.1.8, 3.6.1.9 | mutT [b0099] or mazG [b2781] | -
NTPP6: Nucleoside triphosphate pyrophosphorylase (atp) | ATP + H2O => AMP + H+ + Diphosphate | cytoplasm | 3.6.1.8, 3.6.1.9 | mazG [b2781] | -
NTPTP2: Nucleoside triphosphate tripolyhydrolase | GTP + H2O => Guanosine + Inorganic triphosphate | cytoplasm | 3.1.5.1 | dgt [b0160] | -
RNDR1: ribonucleoside-diphosphate reductase (ADP) | ADP + Reduced thioredoxin => dADP + H2O + Oxidized thioredoxin | cytoplasm | 1.17.4.1 | ((nrdA [b2234] and nrdB [b2235]) and trxC [b2582]) or ((nrdA [b2234] and nrdB [b2235]) and trxA [b3781]) | -
NDPK8_f: nucleoside-diphosphate kinase (ATP:dADP) | ATP + dADP => ADP + dATP | cytoplasm | 2.7.4.6 | adk [b0474] or ndk [b2518] | -
DATPHs: dATP amine hydrolysis (spontaneous) | dATP + H+ + H2O => dITP + Ammonium | cytoplasm | - | none (spontaneous) | -
NTPP10: Nucleoside triphosphate pyrophosphorylase (ditp) | dITP + H2O => dIMP + H+ + Diphosphate | cytoplasm | 3.6.1.19 | rdgB [b2954] | -
NTD12: 5'-nucleotidase (dIMP) | dIMP + H2O => Deoxyinosine + Phosphate | cytoplasm | 3.1.3.5 | yfbR [b2291] or umpG [b2744] | -
NTPP5: Nucleoside triphosphate pyrophosphorylase (datp) | dATP + H2O => dAMP + H+ + Diphosphate | cytoplasm | 3.6.1.19, 3.6.1.9 | mazG [b2781] or nudB [b1865] | -
DADK_f: deoxyadenylate kinase | ATP + dAMP => ADP + dADP | cytoplasm | 2.7.4.11 | adk [b0474] | -
DADK_b: deoxyadenylate kinase | ADP + dADP => ATP + dAMP | cytoplasm | 2.7.4.11 | adk [b0474] | -
NTD6: 5'-nucleotidase (dAMP) | dAMP + H2O => Deoxyadenosine + Phosphate | cytoplasm | 3.1.3.5 | yfbR [b2291] or umpG [b2744] | -
NDPK8_b: nucleoside-diphosphate kinase (ATP:dADP) | ADP + dATP => ATP + dADP | cytoplasm | 2.7.4.6 | adk [b0474] or ndk [b2518] | -
RNDR1b: ribonucleoside-diphosphate reductase (ADP) (glutaredoxin) | ADP + glutaredoxin (reduced) => dADP + glutaredoxin (oxidized) + H2O | cytoplasm | - | (grxB [b1064] and (nrdE [b2675] and nrdF [b2676])) or (grxC [b3610] and (nrdE [b2675] and nrdF [b2676])) or (grxD [b1654] and (nrdE [b2675] and nrdF [b2676])) or (grxA [b0849] and (nrdE [b2675] and nrdF [b2676])) | -
RNDR2: ribonucleoside-diphosphate reductase (GDP) | GDP + Reduced thioredoxin => dGDP + H2O + Oxidized thioredoxin | cytoplasm | 1.17.4.1 | ((nrdA [b2234] and nrdB [b2235]) and trxA [b3781]) or ((nrdA [b2234] and nrdB [b2235]) and trxC [b2582]) | -
NDPK5_f: nucleoside-diphosphate kinase (ATP:dGDP) | ATP + dGDP => ADP + dGTP | cytoplasm | 2.7.4.6 | adk [b0474] or ndk [b2518] | -
NTPP1: Nucleoside triphosphate pyrophosphorylase (dgtp) | dGTP + H2O => dGMP + H+ + Diphosphate | cytoplasm | 3.6.1.-, 3.6.1.19, 3.6.1.9 | mutT [b0099] or mazG [b2781] | -
DGK1_f: deoxyguanylate kinase (dGMP:ATP) | ATP + dGMP => ADP + dGDP | cytoplasm | 2.7.4.8 | gmk [b3648] | -
DGK1_b: deoxyguanylate kinase (dGMP:ATP) | ADP + dGDP => ATP + dGMP | cytoplasm | 2.7.4.8 | gmk [b3648] | -
NTD8: 5'-nucleotidase (dGMP) | dGMP + H2O => Deoxyguanosine + Phosphate | cytoplasm | 3.1.3.5 | yfbR [b2291] or umpG [b2744] | -
NTPTP1: Nucleoside triphosphate tripolyhydrolase | dGTP + H2O => Deoxyguanosine + Inorganic triphosphate | cytoplasm | 3.1.5.1 | dgt [b0160] | -
NDPK5_b: nucleoside-diphosphate kinase (ATP:dGDP) | ADP + dGTP => ATP + dGDP | cytoplasm | 2.7.4.6 | adk [b0474] or ndk [b2518] | -
RNDR2b: ribonucleoside-diphosphate reductase (GDP) (glutaredoxin) | GDP + glutaredoxin (reduced) => dGDP + glutaredoxin (oxidized) + H2O | cytoplasm | - | (grxA [b0849] and (nrdE [b2675] and nrdF [b2676])) or (grxC [b3610] and (nrdE [b2675] and nrdF [b2676])) or (grxB [b1064] and (nrdE [b2675] and nrdF [b2676])) or (grxD [b1654] and (nrdE [b2675] and nrdF [b2676])) | -
RNDR4: ribonucleoside-diphosphate reductase (UDP) | Reduced thioredoxin + UDP => dUDP + H2O + Oxidized thioredoxin | cytoplasm | 1.17.4.1 | ((nrdA [b2234] and nrdB [b2235]) and trxA [b3781]) or ((nrdA [b2234] and nrdB [b2235]) and trxC [b2582]) | -
RNDR4b: ribonucleoside-diphosphate reductase (UDP) (glutaredoxin) | glutaredoxin (reduced) + UDP => dUDP + glutaredoxin (oxidized) + H2O | cytoplasm | - | (grxA [b0849] and (nrdE [b2675] and nrdF [b2676])) or (grxB [b1064] and (nrdE [b2675] and nrdF [b2676])) or (grxC [b3610] and (nrdE [b2675] and nrdF [b2676])) or (grxD [b1654] and (nrdE [b2675] and nrdF [b2676])) | -
RNTR1c2: ribonucleoside-triphosphate reductase (ATP) (flavodoxin) | ATP + 2 Flavodoxin reduced + 2 H+ => dATP + 2 flavodoxin semi oxidized + H2O | cytoplasm | - | (fldA [b0684] and fpr [b3924] and nrdD [b4238] and nrdG [b4237]) or (fldB [b2895] and fpr [b3924] and nrdD [b4238] and nrdG [b4237]) or (fldA [b0684] and nrdD [b4238]) or (fldB [b2895] and nrdD [b4238]) | -
RNTR2c2: ribonucleoside-triphosphate reductase (GTP) (flavodoxin) | 2 Flavodoxin reduced + GTP + 2 H+ => dGTP + 2 flavodoxin semi oxidized + H2O | cytoplasm | - | (fldA [b0684] and fpr [b3924] and nrdD [b4238] and nrdG [b4237]) or (fldB [b2895] and fpr [b3924] and nrdD [b4238] and nrdG [b4237]) or (fldA [b0684] and nrdD [b4238]) or (fldB [b2895] and nrdD [b4238]) | -
ADK1_b: adenylate kinase | 2 ADP => AMP + ATP | cytoplasm | 2.7.4.3 | adk [b0474] | -
ADK3_b: adentylate kinase (GTP) | ADP + GDP => AMP + GTP | cytoplasm | 2.7.4.10, 2.7.4.4 | adk [b0474] | -
GK1_b: guanylate kinase (GMP:ATP) | ADP + GDP => ATP + GMP | cytoplasm | 2.7.4.8 | gmk [b3648] | -
NDPK1_b: nucleoside-diphosphate kinase (ATP:GDP) | ADP + GTP => ATP + GDP | cytoplasm | 2.7.4.6 | adk [b0474] or ndk [b2518] | -
UMPK_b: UMP kinase | ADP + UDP => ATP + UMP | cytoplasm | 2.7.4.14 | cmk [b0910] or pyrH [b0171] | -
NNATr_f: nicotinate-nucleotide adenylyltransferase | ATP + H+ + Nicotinate D-ribonucleotide => Deamino-NAD+ + Diphosphate | cytoplasm | 2.7.7.18 | nadD [b0639] | -
NNATr_b: nicotinate-nucleotide adenylyltransferase | Deamino-NAD+ + Diphosphate => ATP + H+ + Nicotinate D-ribonucleotide | cytoplasm | 2.7.7.18 | nadD [b0639] | -